Glycine Biosynthesis (SMP0397995)

Organism: Escherichia coli str. K-12 substr. DH10B
Category: Metabolite Pathway / Metabolic
Propagated by homology from SMP0000828

Description:
Glycine biosynthesis is dependent on L-serine. L-serine is enters the cell through transporters (serine / threonine:H+ symporter TdcC, serine/threonine: Na symporter , serine:H+ symporter SdaC) and then proceeds through reversible reaction with a tetrahydrofolic acid through a serine hydroxymethyltransferase enzyme in order to produce glycine, 5,10-methylene tetrahydrofolate and water. 5,10-methylene tetrahydrofolate is a major source of one-carbon units used in other metabolic pathways.

References:
PMID 6300791, PMID 9205837, PMID 9278503, PMID 11206551, PMID 11258796, PMID 18245285, PMID 8026499, PMID 16738553